One subsystem of HOT1A3_ProkkaAnnotation_gapfill_model_SEED_model (wosnat/HOT1A3-model), a genome-scale metabolic model of an organism or community that the file does not name: 74 reactions and 66 genes.
The model file names no subsystems; reactions are grouped by the subsystem or pathway that their identifiers have in BiGG, VMH, KEGG or MetaCyc, so a group may be only a fragment of its pathway.

1. ATP phosphohydrolase (protein-secreting), EC 3.6.1.15, 3.6.1.3, 3.6.1.5
   H2O + ATP => ADP + Phosphate + H+  (cytosol_0)
   Genes: ACZ81_RS10080 or ACZ81_RS07630 or ACZ81_RS00560 or ACZ81_RS02915 or ACZ81_RS18375 or ACZ81_RS06400 or ACZ81_RS06405 or ACZ81_RS15735 or ACZ81_RS00780 or ACZ81_RS16115 or ACZ81_RS18095 or ACZ81_RS00805 or ACZ81_RS03565 or ACZ81_RS02280 or ACZ81_RS00350 or ACZ81_RS04515 or ACZ81_RS18175 or ACZ81_RS12620 or ACZ81_RS14390

2. XTP pyrophosphohydrolase, EC 3.6.1.-, 3.6.1.19, 3.6.1.66
   H2O + XTP => PPi + 2 H+ + XMP  (cytosol_0)
   Genes: ACZ81_RS04510

3. Xanthosine-5'-phosphate:L-glutamine amido-ligase (AMP-forming), EC 6.3.5.2
   H2O + ATP + L-Glutamine + XMP => PPi + AMP + L-Glutamate + 3 H+ + GMP  (cytosol_0)
   Genes: ACZ81_RS13425

4. Guanosine 5'-monophosphate phosphohydrolase, EC 3.1.3.5
   H2O + GMP => Phosphate + Guanosine  (cytosol_0)
   Genes: ACZ81_RS19360

5. guanosine phosphate alpha D ribosyltransferase, EC 2.4.2.1, 2.4.2.15
   Phosphate + Guanosine <=> Guanine + Ribose 1-phosphate  (cytosol_0)
   Genes: ACZ81_RS05325

6. GMP diphosphate 5 phospho alpha D ribosyltransferase, EC 2.4.2.22, 2.4.2.7, 2.4.2.8
   PRPP + Guanine => PPi + H+ + GMP  (cytosol_0)
   Genes: ACZ81_RS12820

7. ATP GMP phosphotransferase, EC 2.7.4.8
   ATP + H+ + GMP <=> ADP + GDP  (cytosol_0)
   Genes: ACZ81_RS00535

8. Deoxyguanosine:orthophosphate ribosyltransferase, EC 2.4.2.1, 2.4.2.4
   Phosphate + Deoxyguanosine <=> Guanine + deoxyribose-1-phosphate  (cytosol_0)
   Genes: ACZ81_RS05325

9. Guanine aminohydrolase, EC 3.5.4.3
   H2O + H+ + Guanine => NH3 + XAN  (cytosol_0)
   Genes: ACZ81_RS07780

10. hypoxanthine NAD plus oxidoreductase, EC 1.17.1.4
   H2O + NAD + HYXN <=> NADH + H+ + XAN  (cytosol_0)
   Genes: ACZ81_RS11310 or ACZ81_RS07800

11. xanthine:NAD+ oxidoreductase, EC 1.1.1.204, 1.17.1.4
   H2O + NAD + XAN => NADH + H+ + Urate  (cytosol_0)
   Genes: ACZ81_RS11310 or ACZ81_RS07800

12. Xanthosine ribohydrolase, EC 3.2.2.1, 3.2.2.8
   H2O + Xanthosine <=> D-Ribose + XAN  (cytosol_0)
   Genes: ACZ81_RS14570

13. Adenosine ribohydrolase, EC 3.2.2.1, 3.2.2.7, 3.2.2.8
   H2O + Adenosine <=> D-Ribose + Adenine  (cytosol_0)
   Genes: ACZ81_RS14570

14. Inosine ribohydrolase, EC 3.2.2.1, 3.2.2.2, 3.2.2.8
   H2O + Inosine <=> D-Ribose + HYXN  (cytosol_0)
   Genes: ACZ81_RS14570

15. Guanosine ribohydrolase, EC 3.2.2.1, 3.2.2.8
   H2O + Guanosine <=> D-Ribose + Guanine  (cytosol_0)
   Genes: ACZ81_RS14570

16. inosine phosphate alpha D ribosyltransferase, EC 2.4.2.1, 2.4.2.15
   Phosphate + Inosine <=> HYXN + Ribose 1-phosphate  (cytosol_0)
   Genes: ACZ81_RS05325

17. Deoxyinosine:orthophosphate ribosyltransferase, EC 2.4.2.1, 2.4.2.4
   Phosphate + Deoxyinosine <=> HYXN + deoxyribose-1-phosphate  (cytosol_0)
   Genes: ACZ81_RS05325

18. Deoxyadenosine:orthophosphate ribosyltransferase, EC 2.4.2.1
   Phosphate + Deoxyadenosine <=> Adenine + deoxyribose-1-phosphate  (cytosol_0)
   Genes: ACZ81_RS05325

19. Adenine aminohydrolase, EC 3.5.4.2
   H2O + H+ + Adenine => NH3 + HYXN  (cytosol_0)
   Genes: ACZ81_RS07830 or ACZ81_RS15165

20. AMP diphosphate phospho D ribosyltransferase, EC 2.4.2.7, 2.4.2.8
   PRPP + Adenine => PPi + AMP + H+  (cytosol_0)
   Genes: ACZ81_RS12820

21. Adenosine phosphate alpha D ribosyltransferase, EC 2.4.2.1
   Phosphate + Adenosine <=> Adenine + Ribose 1-phosphate  (cytosol_0)
   Genes: ACZ81_RS05325

22. Xanthosine:orthophosphate ribosyltransferase, EC 2.4.2.-, 2.4.2.1
   Phosphate + Xanthosine <=> XAN + Ribose 1-phosphate  (cytosol_0)
   Genes: ACZ81_RS05325

23. Xanthosine-5'-phosphate:ammonia ligase (AMP-forming), EC 6.3.4.1, 6.3.5.2
   ATP + NH3 + XMP => PPi + AMP + 3 H+ + GMP  (cytosol_0)
   Genes: ACZ81_RS13425

24. Xanthosine 5'-phosphate phosphohydrolase, EC 3.1.3.5
   H2O + XMP => Phosphate + Xanthosine  (cytosol_0)
   Genes: ACZ81_RS19360

25. IMP:NAD+ oxidoreductase, EC 1.1.1.205
   H2O + NAD + IMP <=> NADH + H+ + XMP  (cytosol_0)
   Genes: ACZ81_RS06555 or ACZ81_RS13430 or ACZ81_RS16800

26. ATP:AMP phosphotransferase, EC 2.7.4.3
   ATP + AMP + H+ <=> 2 ADP  (cytosol_0)
   Genes: ACZ81_RS12780

27. 2'-Deoxyguanosine 5'-monophosphate phosphohydrolase, EC 3.1.3.5
   H2O + dGMP => Phosphate + Deoxyguanosine  (cytosol_0)
   Genes: ACZ81_RS19360

28. ATP ADP phosphatransferase
   <=>
   Genes: ACZ81_RS19255 or ACZ81_RS13495

29. ATP GDP phosphotransferase, EC 2.7.4.6
   ATP + GDP <=> ADP + GTP  (cytosol_0)
   Genes: ACZ81_RS13495

30. Adenosine 5'-monophosphate phosphohydrolase, EC 3.1.3.5
   H2O + AMP => Phosphate + Adenosine  (cytosol_0)
   Genes: ACZ81_RS19360

31. Adenosine aminohydrolase, EC 3.5.4.4
   H2O + H+ + Adenosine => NH3 + Inosine  (cytosol_0)
   Genes: ACZ81_RS07870 or ACZ81_RS14300

32. P1 P4 bis5 adenosyl tetraphosphate nucleotidebisphosphohydrolase, EC 3.6.1.41
   H2O + AppppA => 2 ADP  (cytosol_0)
   Genes: ACZ81_RS03480

33. ATP:(d)GMP phosphotransferase, EC 2.7.4.12, 2.7.4.8
   ATP + H+ + dGMP <=> ADP + dGDP  (cytosol_0)
   Genes: ACZ81_RS00535

34. dGTP pyruvate 2 O phosphotransferase, EC 2.7.1.40
   Pyruvate + dGTP <=> Phosphoenolpyruvate + H+ + dGDP  (cytosol_0)
   Genes: ACZ81_RS11765

35. dATP pyruvate 2 O phosphotransferase, EC 2.7.1.40
   Pyruvate + dATP <=> Phosphoenolpyruvate + H+ + dADP  (cytosol_0)
   Genes: ACZ81_RS11765

36. ATP dAMP phosphotransferase, EC 2.7.4.11, 2.7.4.3
   ATP + H+ + dAMP <=> ADP + dADP  (cytosol_0)
   Genes: ACZ81_RS12780

37. ATP dADP phosphotransferase, EC 2.7.4.6
   ATP + dADP <=> ADP + dATP  (cytosol_0)
   Genes: ACZ81_RS13495

38. ATP dGDP phosphotransferase, EC 2.7.4.6
   ATP + dGDP <=> ADP + dGTP  (cytosol_0)
   Genes: ACZ81_RS13495

39. ATP IDP phosphotransferase, EC 2.7.4.6
   ATP + IDP <=> ADP + ITP  (cytosol_0)
   Genes: ACZ81_RS13495

40. Inosine 5'-triphosphate pyrophosphohydrolase, EC 3.6.1.-, 3.6.1.19, 3.6.1.8
   H2O + ITP => PPi + 2 H+ + IMP  (cytosol_0)
   Genes: ACZ81_RS03565

41. IMP:L-aspartate ligase (GDP-forming), EC 6.3.4.4
   GTP + L-Aspartate + IMP => Phosphate + GDP + 2 H+ + Adenylosuccinate  (cytosol_0)
   Genes: ACZ81_RS02370

42. N6 1 2 dicarboxyethylAMP AMP lyase fumarate forming, EC 4.3.2.2
   Adenylosuccinate <=> AMP + Fumarate  (cytosol_0)
   Genes: ACZ81_RS09180

43. 1 5 Phosphoribosyl 5 amino 4 N succinocarboxamide imidazole AMP lyase, EC 4.3.2.2
   SAICAR <=> H+ + Fumarate + AICAR  (cytosol_0)
   Genes: ACZ81_RS09180

44. 1 5 Phosphoribosyl 5 amino 4 imidazolecarboxamide pyrophosphate phosphoribosyltransferase, EC 2.4.2.7
   PPi + H+ + AICAR <=> PRPP + 5-Amino-4-imidazolecarboxyamide  (cytosol_0)
   Genes: ACZ81_RS12820

45. 5 phosphoribosylamine diphosphate phospho alpha D ribosyltransferase glutamate amidating, EC 2.4.2.14
   H2O + L-Glutamine + PRPP => PPi + L-Glutamate + H+ + 5-Phosphoribosylamine  (cytosol_0)
   Genes: ACZ81_RS12265

46. 5-Phospho-D-ribosylamine:glycine ligase (ADP-forming), EC 6.3.4.13
   ATP + Glycine + 5-Phosphoribosylamine => ADP + Phosphate + H+ + GAR  (cytosol_0)
   Genes: ACZ81_RS19210

47. 10 Formyltetrahydrofolate 5 phosphoribosylglycinamide formyltransferase, EC 2.1.2.2
   10-Formyltetrahydrofolate + GAR <=> H+ + Tetrahydrofolate + N-Formyl-GAR  (cytosol_0)
   Genes: ACZ81_RS10825

48. 5 Phosphoribosylformylglycinamide L glutamine amido ligase ADP forming, EC 6.3.5.3
   H2O + ATP + L-Glutamine + N-Formyl-GAR => ADP + Phosphate + L-Glutamate + H+ + 5'-Phosphoribosylformylglycinamidine  (cytosol_0)
   Genes: ACZ81_RS04940

49. 2 Formamido N1 5 phosphoribosylacetamidine cyclo ligase ADP forming, EC 6.3.3.1
   ATP + 5'-Phosphoribosylformylglycinamidine => ADP + Phosphate + H+ + AIR  (cytosol_0)
   Genes: ACZ81_RS10820

50. 5 amino 1 5 phospho D ribosylimidazole carbon dioxide ligase ADP forming, EC 6.3.4.18
   ATP + H2CO3 + AIR => ADP + Phosphate + H+ + 5-phosphoribosyl-5-carboxyaminoimidazole  (cytosol_0)
   Genes: ACZ81_RS02315

51. 5-carboxyamino-1-(5-phospho-D-ribosyl)imidazole carboxymutase, EC 5.4.99.18
   5-phosphoribosyl-5-carboxyaminoimidazole <=> 5'-Phosphoribosyl-4-carboxy-5-aminoimidazole  (cytosol_0)
   Genes: ACZ81_RS02310

52. 1 5 Phosphoribosyl 5 amino 4 carboxyimidazole L aspartate ligase ADP forming, EC 6.3.2.6
   ATP + L-Aspartate + 5'-Phosphoribosyl-4-carboxy-5-aminoimidazole => ADP + Phosphate + H+ + SAICAR  (cytosol_0)
   Genes: ACZ81_RS10750

53. 5 formaminoimidazole 4 carboxamide 1 beta D ribofuranosyl 5 monophosphate synthetase, EC 6.3.4.-, 6.3.4.23
   Formate + ATP + AICAR => FAICAR + ADP + Phosphate  (cytosol_0)
   Genes: unknown gene

54. IMP 1,2-hydrolase (decyclizing), EC 2.1.2.3, 3.5.4.10
   FAICAR => IMP + H2O  (cytosol_0)
   Genes: unknown gene

55. Inosine 5'-monophosphate phosphohydrolase, EC 3.1.3.5, 3.1.3.99
   H2O + IMP => Phosphate + Inosine  (cytosol_0)
   Genes: ACZ81_RS19360

56. ADPribose ribophosphohydrolase, EC 3.6.1.-, 3.6.1.13, 3.6.1.21
   H2O + ADPribose => AMP + 2 H+ + ribose-5-phosphate  (cytosol_0)
   Genes: ACZ81_RS02940

57. 2 Deoxyadenosine 5 diphosphate oxidized thioredoxin 2 oxidoreductase, EC 1.17.4.1
   ADP + trdrd => H2O + dADP + trdox  (cytosol_0)
   Genes: ACZ81_RS10705 or ACZ81_RS10700

58. GTP pyruvate 2 O phosphotransferase, EC 2.7.1.40
   Pyruvate + GTP => GDP + Phosphoenolpyruvate + H+  (cytosol_0)
   Genes: ACZ81_RS11765

59. GTP diphosphate lyase cyclizing 3 5 cyclic GMP forming, EC 4.6.1.1, 4.6.1.2
   GTP => PPi + H+ + cGMP  (cytosol_0)
   Genes: ACZ81_RS09175 or ACZ81_RS14140

60. ATP GTP 3 diphosphotransferase, EC 2.7.6.5
   ATP + GTP => AMP + 2 H+ + Guanosine 5'-triphosphate,3'-diphosphate  (cytosol_0)
   Genes: ACZ81_RS03560

61. Guanosine 3'-diphosphate 5'-triphosphate 5'-phosphohydrolase, EC 3.6.1.11, 3.6.1.40
   H2O + Guanosine 5'-triphosphate,3'-diphosphate => Phosphate + H+ + Guanosine 3',5'-bis(diphosphate)  (cytosol_0)
   Genes: ACZ81_RS04010 or ACZ81_RS02275

62. ATP diphosphate lyase cyclizing 3 5 cyclic AMP forming, EC 4.6.1.1
   ATP => PPi + H+ + cAMP  (cytosol_0)
   Genes: ACZ81_RS09175 or ACZ81_RS14140

63. Adenosine 3',5'-phosphate 5'-nucleotidohydrolase, EC 3.1.4.17, 3.1.4.53
   H2O + cAMP <=> AMP + H+  (cytosol_0)
   Genes: ACZ81_RS02950 or ACZ81_RS16045

64. 2'-Deoxyadenosine 5'-monophosphate phosphohydrolase, EC 3.1.3.5
   H2O + dAMP => Phosphate + Deoxyadenosine  (cytosol_0)
   Genes: ACZ81_RS19360

65. Deoxyadenosine aminohydrolase, EC 3.5.4.4
   H2O + H+ + Deoxyadenosine => NH3 + Deoxyinosine  (cytosol_0)
   Genes: ACZ81_RS07870 or ACZ81_RS14300

66. GTP diphosphohydrolase diphosphate forming, EC 3.6.1.19, 3.6.1.8
   H2O + GTP => PPi + 2 H+ + GMP  (cytosol_0)
   Genes: ACZ81_RS03565

67. 2 Deoxyguanosine 5 diphosphate oxidized thioredoxin 2 oxidoreductase, EC 1.17.4.1
   GDP + trdrd => H2O + dGDP + trdox  (cytosol_0)
   Genes: ACZ81_RS10705 or ACZ81_RS10700

68. ATP diphosphohydrolase diphosphate forming, EC 3.6.1.8
   H2O + ATP => PPi + AMP + 2 H+  (cytosol_0)
   Genes: ACZ81_RS03565

69. 5-Hydroxyisourate amidohydrolase, EC 3.5.2.17
   H2O + 5-Hydroxyisourate => H+ + 5-Hydroxy-2-oxo-4-ureido-2,5-dihydro-1H-imidazole-5-carboxylate  (cytosol_0)
   Genes: ACZ81_RS07785

70. rxn04457
   5-Hydroxy-2-oxo-4-ureido-2,5-dihydro-1H-imidazole-5-carboxylate => CO2 + (R)-Allantoin  (cytosol_0)
   Genes: unknown gene

71. ATP dIDP phosphotransferase, EC 2.7.4.6
   ATP + dIDP <=> ADP + dITP  (cytosol_0)
   Genes: ACZ81_RS13495

72. 3 phosphoadenylyl sulfate sulfohydrolase, EC 3.6.1.9, 3.6.2.2
   H2O + 3-phosphoadenylylsulfate <=> Adenosine 3-5-bisphosphate + Sulfate + 2 H+  (cytosol_0)
   Genes: ACZ81_RS01140

73. ATP:sulfate adenylyltransferase, EC 2.7.7.4
   ATP + Sulfate => PPi + APS  (cytosol_0)
   Genes: ACZ81_RS06080 or ACZ81_RS06095

74. ATP:adenylylsulfate 3'-phosphotransferase, EC 2.7.1.25
   ATP + APS => ADP + 3-phosphoadenylylsulfate + H+  (cytosol_0)
   Genes: ACZ81_RS06090

Genes: ACZ81_RS10080, ACZ81_RS07630, ACZ81_RS00560, ACZ81_RS02915, ACZ81_RS18375, ACZ81_RS06400, ACZ81_RS06405, ACZ81_RS15735, ACZ81_RS00780, ACZ81_RS16115, ACZ81_RS18095, ACZ81_RS00805, ACZ81_RS03565, ACZ81_RS02280, ACZ81_RS00350, ACZ81_RS04515, ACZ81_RS18175, ACZ81_RS12620, ACZ81_RS14390, ACZ81_RS01140, ACZ81_RS05325, ACZ81_RS09180, ACZ81_RS12820, ACZ81_RS11310, ACZ81_RS07800, ACZ81_RS04510, ACZ81_RS02950, ACZ81_RS16045, ACZ81_RS06090, ACZ81_RS12780, ACZ81_RS07830, ACZ81_RS15165, ACZ81_RS19360, ACZ81_RS11765, ACZ81_RS13425, ACZ81_RS04010, ACZ81_RS02275, ACZ81_RS19255, ACZ81_RS13495, ACZ81_RS14570, ACZ81_RS12265, ACZ81_RS02370, ACZ81_RS03480, ACZ81_RS00535, ACZ81_RS10750, ACZ81_RS02310, ACZ81_RS02940, ACZ81_RS19210, ACZ81_RS10705, ACZ81_RS10700, ACZ81_RS06080, ACZ81_RS06095, ACZ81_RS09175, ACZ81_RS14140, ACZ81_RS03560, ACZ81_RS10820, ACZ81_RS06555, ACZ81_RS13430, ACZ81_RS16800, ACZ81_RS04940, ACZ81_RS07785, ACZ81_RS07780, ACZ81_RS02315, ACZ81_RS10825, ACZ81_RS07870, ACZ81_RS14300

Subsystem: Purine metabolism